Cardiolipin Biosynthesis CL(18:2(9Z,11Z)/18:2(9Z,12Z)/16:1(9Z)/18:2(9Z,11Z)) (SMP0656350)

Organism: Rattus norvegicus
Category: Metabolite Pathway / Metabolic
Propagated by homology from SMP0216563

Summary
Cardiolipin (CL) is an important component of the inner mitochondrial membrane where it constitutes about 20% of the total lipid composition. It is essential for the optimal function of numerous enzymes that are involved in mitochondrial energy metabolism (Wikipedia). Cardiolipin biosynthesis occurs mainly in the mitochondria, but there also exists an alternative synthesis route for CDP-diacylglycerol that takes place in the endoplasmic reticulum. This second route may supplement this pathway. All membrane-localized enzymes are coloured dark green in the image. First, dihydroxyacetone phosphate (or glycerone phosphate) from glycolysis is used by the cytosolic enzyme glycerol-3-phosphate dehydrogenase [NAD(+)] to synthesize sn-glycerol 3-phosphate. Second, the mitochondrial outer membrane enzyme glycerol-3-phosphate acyltransferase esterifies an acyl-group to the sn-1 position of sn-glycerol 3-phosphate to form 1-acyl-sn-glycerol 3-phosphate (lysophosphatidic acid or LPA). Third, the enzyme 1-acyl-sn-glycerol-3-phosphate acyltransferase converts LPA into phosphatidic acid (PA or 1,2-diacyl-sn-glycerol 3-phosphate) by esterifying an acyl-group to the sn-2 position of the glycerol backbone. PA is then transferred to the inner mitochondrial membrane to continue cardiolipin synthesis. Fourth, magnesium-dependent phosphatidate cytidylyltransferase catalyzes the conversion of PA into CDP-diacylglycerol. Fifth, CDP-diacylglycerol--glycerol-3-phosphate 3-phosphatidyltransferase synthesizes phosphatidylglycerophosphate (PGP). Sixth, phosphatidylglycerophosphatase and protein-tyrosine phosphatase dephosphorylates PGP to form phosphatidylglycerol (PG). Last, cardiolipin synthase catalyzes the synthesis of cardiolipin by transferring a phosphatidyl group from a second CDP-diacylglycerol to PG. It requires a divalent metal cation cofactor.

References
PMID 15057822, PMID 22673903